One subsystem of Supplementary_file_-_S4 (zoey-rw/soil_microbe_GEMs), a genome-scale metabolic model of an organism or community that the file does not name: 36 reactions and 31 genes.

1. ATP:CMP phosphotransferase, EC 2.7.4.14
   ATP + CMP => ADP + CDP  (cytoplasm)
   Genes: blr0739

2. ATP:CDP phosphotransferase, EC 2.7.4.6
   ATP + CDP <=> ADP + CTP  (cytoplasm)
   Genes: blr4119

3. CTP aminohydrolase, EC 3.5.4.13
   H2O + H+ + CTP => NH3 + UTP  (cytoplasm)
   Genes: bll5009 or blr1106

4. UTP:ammonia ligase (ADP-forming), EC 6.3.4.2
   ATP + NH3 + UTP => 2 H+ + Phosphate + ADP + CTP  (cytoplasm)
   Genes: bll4805

5. 2'-Deoxyuridine 5'-triphosphate:oxydized-thioredoxin 2'-oxidoreductase, EC 1.17.4.2
   Reduced thioredoxin + CTP => H2O + Oxidized thioredoxin + dCTP  (cytoplasm)

6. dCTP aminohydrolase, EC 3.5.4.13
   H2O + H+ + dCTP => NH3 + dUTP  (cytoplasm)
   Genes: bll5009 or blr1106

7. dUTP nucleotidohydrolase, EC 3.6.1.19, 3.6.1.23
   H2O + dUTP => H+ + Diphosphate + dUMP  (cytoplasm)
   Genes: bll0758 or bll0673

8. ATP:dUMP phosphotransferase, EC 2.7.4.9
   ATP + dUMP => ADP + dUDP  (cytoplasm)
   Genes: bll4518

9. ATP:dUDP phosphotransferase, EC 2.7.4.6
   ATP + dUDP <=> ADP + dUTP  (cytoplasm)
   Genes: blr4119

10. ATP:dCDP phosphotransferase, EC 2.7.4.6
   ATP + dCDP <=> ADP + dCTP  (cytoplasm)
   Genes: blr4119

11. dCTP nucleotidohydrolase, EC 3.6.1.12
   H2O + dCTP => H+ + Diphosphate + dCMP  (cytoplasm)

12. ATP:dCMP phosphotransferase, EC 2.7.4.14
   ATP + dCMP => ADP + dCDP  (cytoplasm)
   Genes: blr0739

13. 2'-Deoxycytidine 5'-monophosphate phosphohydrolase, EC 3.1.3.5
   H2O + dCMP => Phosphate + Deoxycytidine  (cytoplasm)
   Genes: bll2654 or bll4746

14. Deoxycytidine aminohydrolase, EC 3.5.4.5, 3.5.4.14
   H2O + H+ + Deoxycytidine => NH3 + Deoxyuridine  (cytoplasm)

15. ATP:deoxyuridine 5'-phosphotransferase, EC 2.7.1.21
   ATP + Deoxyuridine => H+ + ADP + dUMP  (cytoplasm)

16. deoxyuridine:orthophosphate 2-deoxy-D-ribosyltransferase; deoxyuridine:orthophosphate ribosyltransferase, EC 2.4.2.4
   Phosphate + Deoxyuridine <=> Uracil + 2-Deoxy-D-ribose 1-phosphate  (cytoplasm)
   Genes: bll3117

17. Uridine:phosphate alpha-D-ribosyltransferase, EC 2.4.2.3
   H+ + Phosphate + Uridine <=> Uracil + alpha-D-Ribose 1-phosphate  (cytoplasm)

18. UMP:diphosphate phospho-alpha-D-ribosyltransferase, EC 2.4.2.9
   5-Phospho-alpha-D-ribose 1-diphosphate + Uracil <=> Diphosphate + UMP  (cytoplasm)
   Genes: blr6788 or blr7239

19. Uridine 5'-monophosphate phosphohydrolase, EC 3.1.3.5
   H2O + UMP => Phosphate + Uridine  (cytoplasm)
   Genes: bll2654 or bll4746

20. orotidine-5'-phosphate carboxy-lyase (UMP-forming), EC 4.1.1.23
   H+ + Orotidine 5'-phosphate <=> CO2 + UMP  (cytoplasm)
   Genes: blr0683

21. ATP:UMP phosphotransferase, EC 2.7.4.14, 2.7.4.22
   ATP + UMP => ADP + UDP  (cytoplasm)
   Genes: bll4859 or blr0739

22. NADPH:oxidized-thioredoxin oxidoreductase, EC 1.8.1.9
   H+ + NADPH + Oxidized thioredoxin => NADP+ + Reduced thioredoxin  (cytoplasm)
   Genes: bll5883 or blr1248 or blr7381

23. 2'-Deoxycytidine diphosphate:oxidized-thioredoxin 2'-oxidoreductase, EC 1.17.4.1
   Reduced thioredoxin + CDP => H2O + Oxidized thioredoxin + dCDP  (cytoplasm)
   Genes: bll0006 and (bll0007 or bll4274)

24. 2'-Deoxyuridine 5'-diphosphate:oxidized-thioredoxin 2'-oxidoreductase, EC 1.17.4.1
   Reduced thioredoxin + UDP => H2O + Oxidized thioredoxin + dUDP  (cytoplasm)
   Genes: bll0006 and (bll0007 or bll4274)

25. 2'-Deoxyuridine 5'-triphosphate:oxydized-thioredoxin 2'-oxidoreductase, EC 1.17.4.2
   Reduced thioredoxin + UTP => H2O + Oxidized thioredoxin + dUTP  (cytoplasm)

26. UTP:L-glutamine amido-ligase (ADP-forming), EC 6.3.4.2
   H2O + ATP + L-Glutamine + UTP => 2 H+ + L-Glutamate + Phosphate + ADP + CTP  (cytoplasm)
   Genes: bll4805

27. ATP:UDP phosphotransferase, EC 2.7.4.6
   ATP + UDP <=> ADP + UTP  (cytoplasm)
   Genes: blr4119

28. Uridine triphosphate pyrophosphohydrolase, EC 3.6.1.19
   H2O + UTP => H+ + Diphosphate + UMP  (cytoplasm)
   Genes: bll4494

29. (S)-Dihydroorotate:oxygen oxidoreductase, EC 1.3.5.2
   O2 + (S)-Dihydroorotate <=> Hydrogen peroxide + Orotate  (cytoplasm)
   Genes: blr1140

30. Orotidine-5'-phosphate:diphosphate phospho-alpha-D-ribosyl-transferase, EC 2.4.2.10
   Diphosphate + Orotidine 5'-phosphate <=> 5-Phospho-alpha-D-ribose 1-diphosphate + Orotate  (cytoplasm)
   Genes: blr8134

31. (S)-dihydroorotate amidohydrolase, EC 3.5.2.3
   H2O + (S)-Dihydroorotate <=> H+ + N-Carbamoyl-L-aspartate  (cytoplasm)
   Genes: bll0125 or blr2555 or blr3349 or blr5100

32. Cytidine-5'-monophosphate phosphohydrolase, EC 3.1.3.5
   H2O + CMP => Phosphate + Cytidine  (cytoplasm)
   Genes: bll2654 or bll4746

33. Cytidine ribohydrolase, EC 3.2.2.8
   H2O + Cytidine => Cytosine + D-Ribose  (cytoplasm)

34. Cytosine aminohydrolase, EC 3.5.4.1
   H2O + H+ + Cytosine => NH3 + Uracil  (cytoplasm)
   Genes: bll3847 or bll4780 or bll7276

35. Thymidylate 5'-phosphohydrolase, EC 3.1.3.5
   H2O + dTMP => Phosphate + Thymidine  (cytoplasm)
   Genes: bll2654 or bll4746

36. ATP:thymidine 5'-phosphotransferase, EC 2.7.1.21
   ATP + Thymidine => H+ + ADP + dTMP  (cytoplasm)

Genes: bll3847, bll4780, bll7276, bll4805, blr0739, bll5009, blr1106, blr1140, bll0125, blr2555, blr3349, blr5100, bll3117, bll0758, bll0673, blr4119, bll2654, bll4746, bll4494, blr0683, blr8134, bll0006, bll0007, bll4274, bll5883, blr1248, blr7381, bll4859, blr6788, blr7239, bll4518

Subsystem: bja00240